1,3-dimethylbenzene degradation to 3-methylbenzoate in an organism or community that the file does not name
Subsystem of output (mishakula-group/BioEMMA_article), a genome-scale metabolic model of an organism or community that the file does not name. It holds 8 reactions and 10 genes.

1. 4-hydroxybenzaldehyde:NAD+ oxidoreductase, EC 1.2.1.64
   H2O + NAD + p-Hydroxybenzaldehyde ⇌ 2 H+ + NADH + 4-Hydroxybenzoate  (cytosol)
   Genes: GJPNBCKF_00715 or GJPNBCKF_02933 or GJPNBCKF_03039 or GJPNBCKF_03333 or GJPNBCKF_03409 or GJPNBCKF_03979 or GJPNBCKF_04011 or GJPNBCKF_04182

2. Benzaldehyde:NAD+ oxidoreductase, EC 1.2.1.29
   H2O + NAD + Benzaldehyde ⇌ 2 H+ + NADH + Benzoate  (cytosol)
   Genes: GJPNBCKF_00715 or GJPNBCKF_02933 or GJPNBCKF_03039 or GJPNBCKF_03333 or GJPNBCKF_03409 or GJPNBCKF_03979 or GJPNBCKF_04011 or GJPNBCKF_04182

3. Phenylethylalcohol:NAD+ oxidoreductase, EC 1.1.1.1
   NAD + 2-phenylethanol ⇌ H+ + NADH + alpha-Tolualdehyde  (cytosol)
   Genes: GJPNBCKF_01519 or GJPNBCKF_03868

4. 4-Hydroxyphenylethanol:NAD+ oxidoreductase, EC 1.1.1.1
   NAD + Tyrosol ⇌ H+ + NADH + 4-Hydroxyphenylacetaldehyde  (cytosol)
   Genes: GJPNBCKF_01519 or GJPNBCKF_03868

5. p-Methylbenzaldehyde:NADP+ oxidoreductase, EC 1.2.1.28
   H2O + NADP + p-Tolualdehyde ⇌ 2 H+ + NADPH + Toluate  (cytosol)
   Genes: GJPNBCKF_00715 or GJPNBCKF_02933 or GJPNBCKF_03039 or GJPNBCKF_03333 or GJPNBCKF_03409 or GJPNBCKF_04011 or GJPNBCKF_04182

6. rxn03934, EC 1.2.1.28
   H2O + NADP + o-Tolualdehyde ⇌ 2 H+ + NADPH + o-Toluate  (cytosol)
   Genes: GJPNBCKF_00715 or GJPNBCKF_02933 or GJPNBCKF_03039 or GJPNBCKF_03333 or GJPNBCKF_03409 or GJPNBCKF_04011 or GJPNBCKF_04182

7. rxn03935, EC 1.2.1.28
   H2O + NADP + m-Tolualdehyde ⇌ 2 H+ + NADPH + m-toluate  (cytosol)
   Genes: GJPNBCKF_00715 or GJPNBCKF_02933 or GJPNBCKF_03039 or GJPNBCKF_03333 or GJPNBCKF_03409 or GJPNBCKF_04011 or GJPNBCKF_04182

8. 3-hydroxybenzaldehyde:NAD+ oxidoreductase, EC 1.2.1.64
   H2O + NAD + 3-Hydroxybenzaldehyde ⇌ 2 H+ + NADH + 3-Hydroxybenzoate  (cytosol)
   Genes: GJPNBCKF_00715 or GJPNBCKF_02933 or GJPNBCKF_03039 or GJPNBCKF_03333 or GJPNBCKF_03409 or GJPNBCKF_03979 or GJPNBCKF_04011 or GJPNBCKF_04182